Biosynthesis of cofactors - Nocardia cyriacigeorgica (part 1 of 2)
KEGG pathway ncy01240
Organism: Nocardia cyriacigeorgica (Prokaryotes > Bacteria > Actinomycetota > Nocardia)
Projected from a reference pathway through KEGG orthologs, so not all of it need apply to this organism.
Class: Pathway map

Cobalamin biosynthesis, cobyrinate a,c-diamide => cobalamin (module M00122, complete in this genome)
Step 1: Cob(II)yrinate a,c diamide => Adenosyl cobyrinate a,c diamide. 2 ATP + 2 Cob(II)yrinate a,c diamide + [Reduced NADPH---hemoprotein reductase] <=> 2 Triphosphate + 2 Adenosyl cobyrinate a,c diamide + [Oxidized NADPH---hemoprotein reductase] (R12184, EC 2.5.1.17). Catalysed by cob(I)alamin adenosyltransferase: NOCYR_1139; cob(I)alamin adenosyltransferase: NOCYR_3804.
Step 2: Adenosyl cobyrinate a,c diamide => Adenosyl cobyrinate hexaamide. Adenosyl cobyrinate a,c diamide + 4 L-Glutamine + 4 ATP + 4 H2O <=> Adenosyl cobyrinate hexaamide + 4 L-Glutamate + 4 Orthophosphate + 4 ADP (R05225, EC 6.3.5.10). Catalysed by adenosylcobyric acid synthase: cobQ (NOCYR_3810).
Step 3: Adenosyl cobyrinate hexaamide => Adenosyl cobinamide. ATP + Adenosyl cobyrinate hexaamide + (R)-1-Aminopropan-2-ol <=> ADP + Orthophosphate + Adenosyl cobinamide (R07302, EC 6.3.1.10). Catalysed by adenosylcobinamide-phosphate synthase: cobD (NOCYR_1679).
Step 4: Adenosyl cobinamide => Adenosyl cobinamide phosphate. Adenosyl cobinamide + ATP <=> Adenosyl cobinamide phosphate + ADP (R05221, EC 2.7.1.156). Catalysed by adenosylcobinamide kinase / adenosylcobinamide-phosphate guanylyltransferase: cobU (NOCYR_1816). Alternatively: Adenosyl cobinamide + GTP <=> Adenosyl cobinamide phosphate + GDP (R06558, EC 2.7.1.156). Catalysed by adenosylcobinamide kinase / adenosylcobinamide-phosphate guanylyltransferase: cobU.
  Alternative to steps 3-4: Adenosyl cobyrinate hexaamide => Adenosyl cobinamide phosphate. Adenosyl cobyrinate hexaamide + D-1-Aminopropan-2-ol O-phosphate + ATP <=> Adenosyl cobinamide phosphate + ADP + Orthophosphate (R06529, EC 6.3.1.10). Catalysed by adenosylcobinamide-phosphate synthase: cobD.
Step 5: Adenosyl cobinamide phosphate => Adenosine-GDP-cobinamide. Adenosyl cobinamide phosphate + GTP <=> Adenosine-GDP-cobinamide + Diphosphate (R05222, EC 2.7.7.62). Catalysed by adenosylcobinamide kinase / adenosylcobinamide-phosphate guanylyltransferase: cobU.
Step 6: New starting compound: Dimethylbenzimidazole => N1-(5-Phospho-alpha-D-ribosyl)-5,6-dimethylbenzimidazole. Nicotinate D-ribonucleotide + Dimethylbenzimidazole <=> Nicotinate + N1-(5-Phospho-alpha-D-ribosyl)-5,6-dimethylbenzimidazole + H+ (R04148, EC 2.4.2.21). Catalysed by nicotinate-nucleotide--dimethylbenzimidazole phosphoribosyltransferase: cobT (NOCYR_1814).
Step 7: N1-(5-Phospho-alpha-D-ribosyl)-5,6-dimethylbenzimidazole => alpha-Ribazole. N1-(5-Phospho-alpha-D-ribosyl)-5,6-dimethylbenzimidazole + H2O <=> alpha-Ribazole + Orthophosphate (R04594, EC 3.1.3.73). Catalysed by ribonuclease H / adenosylcobalamin/alpha-ribazole phosphatase: NOCYR_1699.
Step 8: Adenosine-GDP-cobinamide + alpha-Ribazole => Cobamide coenzyme. Cobamide coenzyme + GMP <=> Adenosine-GDP-cobinamide + alpha-Ribazole (R05223, EC 2.7.8.26). Catalysed by adenosylcobinamide-GDP ribazoletransferase: cobS (NOCYR_1813).

Heme biosynthesis, bacteria, glutamyl-tRNA => coproporphyrin III => heme (module M00926, complete in this genome)
Step 1: L-Glutamyl-tRNA(Glu) => (S)-4-Amino-5-oxopentanoate. L-Glutamyl-tRNA(Glu) + NADPH + H+ <=> (S)-4-Amino-5-oxopentanoate + tRNA(Glu) + NADP+ (R04109, EC 1.2.1.70). Catalysed by glutamyl-tRNA reductase: hemA (NOCYR_4976).
Step 2: (S)-4-Amino-5-oxopentanoate => 5-Aminolevulinate. 5-Aminolevulinate <=> (S)-4-Amino-5-oxopentanoate (R02272, EC 5.4.3.8). Catalysed by glutamate-1-semialdehyde 2,1-aminomutase: hemL (NOCYR_4967).
Step 3: 5-Aminolevulinate => Porphobilinogen. 2 5-Aminolevulinate <=> Porphobilinogen + 2 H2O (R00036, EC 4.2.1.24). Catalysed by porphobilinogen synthase: hemB (NOCYR_4971).
Step 4: Porphobilinogen => Hydroxymethylbilane. 4 Porphobilinogen + H2O <=> Hydroxymethylbilane + 4 Ammonia (R00084, EC 2.5.1.61). Catalysed by hydroxymethylbilane synthase: hemC (NOCYR_4975).
Step 5: Hydroxymethylbilane => Uroporphyrinogen III. Hydroxymethylbilane <=> Uroporphyrinogen III + H2O (R03165, EC 4.2.1.75). Catalysed by uroporphyrinogen-III synthase: Conserved protein of unknown function (NOCYR_4286); uroporphyrinogen III methyltransferase / synthase: NOCYR_4974.
Step 6: Uroporphyrinogen III => Coproporphyrinogen III. Uroporphyrinogen III <=> Coproporphyrinogen III + 4 CO2 (R03197, EC 4.1.1.37). Catalysed by uroporphyrinogen decarboxylase: hemE (NOCYR_3634).
Step 7: Coproporphyrinogen III => Coproporphyrin III. Coproporphyrinogen III + 3 Oxygen <=> Coproporphyrin III + 3 Hydrogen peroxide (R04178, EC 1.3.3.15). Catalysed by protoporphyrinogen/coproporphyrinogen III oxidase: NOCYR_3631.
Step 8: Coproporphyrin III => Fe-coproporphyrin III. Fe-coproporphyrin III + 2 H+ <=> Coproporphyrin III + Fe2+ (R11329, EC 4.99.1.9). Catalysed by protoporphyrin/coproporphyrin ferrochelatase: hemZ (NOCYR_2631).
Step 9: Fe-coproporphyrin III => Heme. Fe-coproporphyrin III + 2 Hydrogen peroxide <=> Heme + 2 CO2 + 4 H2O (R11522, EC 1.3.98.5). Catalysed by hydrogen peroxide-dependent heme synthase: NOCYR_3628.

Siroheme biosynthesis, glutamyl-tRNA => siroheme (module M00846, complete in this genome)
Step 1: L-Glutamyl-tRNA(Glu) => (S)-4-Amino-5-oxopentanoate. Reaction R04109 (hemA), as in step 1 of module M00926.
Step 2: (S)-4-Amino-5-oxopentanoate => 5-Aminolevulinate. Reaction R02272 (hemL), as in step 2 of module M00926.
Step 3: 5-Aminolevulinate => Porphobilinogen. Reaction R00036 (hemB), as in step 3 of module M00926.
Step 4: Porphobilinogen => Hydroxymethylbilane. Reaction R00084 (hemC), as in step 4 of module M00926.
Step 5: Hydroxymethylbilane => Uroporphyrinogen III. Reaction R03165 (Conserved protein of unknown function, NOCYR_4974), as in step 5 of module M00926.
Step 6: Uroporphyrinogen III => Precorrin 2. 2 S-Adenosyl-L-methionine + Uroporphyrinogen III <=> 2 S-Adenosyl-L-homocysteine + Precorrin 2 (R03194, EC 2.1.1.107). Catalysed by uroporphyrin-III C-methyltransferase / precorrin-2 dehydrogenase / sirohydrochlorin ferrochelatase: NOCYR_3797; uroporphyrinogen III methyltransferase / synthase: NOCYR_4974.
Step 7: Precorrin 2 => Sirohydrochlorin. Precorrin 2 + NAD+ <=> Sirohydrochlorin + NADH + H+ (R03947, EC 1.3.1.76). Catalysed by uroporphyrin-III C-methyltransferase / precorrin-2 dehydrogenase / sirohydrochlorin ferrochelatase: NOCYR_3797.
Step 8: Sirohydrochlorin => Siroheme. Siroheme + 2 H+ <=> Fe2+ + Sirohydrochlorin (R02864, EC 4.99.1.4). Catalysed by uroporphyrin-III C-methyltransferase / precorrin-2 dehydrogenase / sirohydrochlorin ferrochelatase: NOCYR_3797.

Tetrahydrofolate biosynthesis, GTP => THF (module M00126, complete in this genome)
Step 1: GTP => Formamidopyrimidine nucleoside triphosphate. GTP + H2O <=> Formamidopyrimidine nucleoside triphosphate (R00428, EC 3.5.4.16). Catalysed by GTP cyclohydrolase IA: folE (NOCYR_0408).
Step 2: Formamidopyrimidine nucleoside triphosphate => 2,5-Diaminopyrimidine nucleoside triphosphate. Formamidopyrimidine nucleoside triphosphate + H2O <=> 2,5-Diaminopyrimidine nucleoside triphosphate + Formate (R05046, EC 3.5.4.16). Catalysed by GTP cyclohydrolase IA: folE.
Step 3: 2,5-Diaminopyrimidine nucleoside triphosphate <=> 2,5-Diamino-6-(5'-triphosphoryl-3',4'-trihydroxy-2'-oxopentyl)-amino-4-oxopyrimidine (R05048, EC 3.5.4.16). Catalysed by GTP cyclohydrolase IA: folE.
Step 4: 2,5-Diamino-6-(5'-triphosphoryl-3',4'-trihydroxy-2'-oxopentyl)-amino-4-oxopyrimidine => 7,8-Dihydroneopterin 3'-triphosphate. 7,8-Dihydroneopterin 3'-triphosphate + H2O <=> 2,5-Diamino-6-(5'-triphosphoryl-3',4'-trihydroxy-2'-oxopentyl)-amino-4-oxopyrimidine (R04639, EC 3.5.4.16). Catalysed by GTP cyclohydrolase IA: folE.
Step 5: 7,8-Dihydroneopterin 3'-triphosphate => Dihydroneopterin phosphate. Reaction R04638. No gene is listed for this step.
Step 6: Dihydroneopterin phosphate => 7,8-Dihydroneopterin. Reaction R04621. No gene is listed for this step.
  Alternative to steps 5-6: 7,8-Dihydroneopterin 3'-triphosphate => 7,8-Dihydroneopterin. 7,8-Dihydroneopterin 3'-triphosphate + 3 H2O <=> 7,8-Dihydroneopterin + 3 Orthophosphate (R04620, EC 3.1.3.1). Catalysed by alkaline phosphatase D: NOCYR_1826, NOCYR_2250, phoD (NOCYR_3177), NOCYR_3541.
Step 7: 7,8-Dihydroneopterin => 6-(Hydroxymethyl)-7,8-dihydropterin. 7,8-Dihydroneopterin <=> Glycolaldehyde + 6-(Hydroxymethyl)-7,8-dihydropterin (R03504, EC 4.1.2.25). Catalysed by 7,8-dihydroneopterin aldolase/epimerase/oxygenase: folB (NOCYR_0410).
Step 8: 6-(Hydroxymethyl)-7,8-dihydropterin => 6-Hydroxymethyl-7,8-dihydropterin diphosphate. ATP + 6-(Hydroxymethyl)-7,8-dihydropterin <=> AMP + 6-Hydroxymethyl-7,8-dihydropterin diphosphate (R03503, EC 2.7.6.3). Catalysed by 2-amino-4-hydroxy-6-hydroxymethyldihydropteridine diphosphokinase: folK (NOCYR_0411).
Step 9: From the product of step 7: 6-(Hydroxymethyl)-7,8-dihydropterin => Dihydropteroate. 6-(Hydroxymethyl)-7,8-dihydropterin + 4-Aminobenzoate <=> Dihydropteroate + H2O (R03066, EC 2.5.1.15). Catalysed by dihydropteroate synthase: folP1 (NOCYR_0409), folP (NOCYR_4480).
Step 10: From the product of step 8: 6-Hydroxymethyl-7,8-dihydropterin diphosphate => Dihydropteroate. 6-Hydroxymethyl-7,8-dihydropterin diphosphate + 4-Aminobenzoate <=> Diphosphate + Dihydropteroate (R03067, EC 2.5.1.15). Catalysed by dihydropteroate synthase: folP1, folP.
Step 11: Dihydropteroate => Dihydrofolate. ATP + Dihydropteroate + L-Glutamate <=> ADP + Orthophosphate + Dihydrofolate (R02237, EC 6.3.2.12, 6.3.2.17). Catalysed by dihydrofolate synthase / folylpolyglutamate synthase: folC (NOCYR_1411).
Step 12: Dihydrofolate <=> Tetrahydrofolate. Tetrahydrofolate + NAD+ <=> Dihydrofolate + NADH + H+ (R00936, EC 1.5.1.3). Catalysed by dihydrofolate reductase: dfrA (NOCYR_4788). Alternatively: Tetrahydrofolate + NADP+ <=> Dihydrofolate + NADPH + H+ (R00939, EC 1.5.1.3). Catalysed by dihydrofolate reductase: dfrA.

Pyrimidine ribonucleotide biosynthesis, UMP => UDP/UTP,CDP/CTP (module M00052, complete in this genome)
Step 1: UMP <=> UDP. ATP + UMP <=> ADP + UDP (R00158, EC 2.7.4.22). Catalysed by uridylate kinase: pyrH (NOCYR_3845).
Step 2: UDP <=> UTP. ATP + UDP <=> ADP + UTP (R00156, EC 2.7.4.6). Catalysed by nucleoside-diphosphate kinase: ndk (NOCYR_1414).
Step 3: UTP => CTP. ATP + UTP + Ammonia <=> ADP + Orthophosphate + CTP (R00571, EC 6.3.4.2). Catalysed by CTP synthase: pyrG (NOCYR_2197). Alternatively: ATP + UTP + L-Glutamine + H2O <=> ADP + Orthophosphate + CTP + L-Glutamate (R00573, EC 6.3.4.2). Catalysed by CTP synthase: pyrG.
Step 4: CTP <=> CDP. ATP + CDP <=> ADP + CTP (R00570, EC 2.7.4.6). Catalysed by nucleoside-diphosphate kinase: ndk.

NAD biosynthesis, aspartate => quinolinate => NAD (module M00115, complete in this genome)
Step 1: L-Aspartate => Iminoaspartate. L-Aspartate + Oxygen <=> Iminoaspartate + Hydrogen peroxide (R00481, EC 1.4.3.16). Catalysed by L-aspartate oxidase: nadB (NOCYR_1969).
Step 2: Iminoaspartate => Quinolinate. Quinolinate + 2 H2O + Orthophosphate <=> Iminoaspartate + Glycerone phosphate (R04292, EC 2.5.1.72). Catalysed by quinolinate synthase: nadA (NOCYR_1968).
Step 3: Quinolinate => Nicotinate D-ribonucleotide. Nicotinate D-ribonucleotide + Diphosphate + CO2 <=> Quinolinate + 5-Phospho-alpha-D-ribose 1-diphosphate (R03348, EC 2.4.2.19). Catalysed by nicotinate-nucleotide pyrophosphorylase (carboxylating): nadC (NOCYR_1970).
Step 4: Nicotinate D-ribonucleotide => Deamino-NAD+. ATP + Nicotinate D-ribonucleotide <=> Diphosphate + Deamino-NAD+ (R03005, EC 2.7.7.18). Catalysed by nicotinate-nucleotide adenylyltransferase: nadD (NOCYR_1446).
Step 5: Deamino-NAD+ => NAD+. ATP + Deamino-NAD+ + Ammonia <=> AMP + Diphosphate + NAD+ (R00189, EC 6.3.1.5). Catalysed by NAD+ synthase: nadE (NOCYR_4077).

Pantothenate biosynthesis, valine/L-aspartate => pantothenate (module M00119, complete in this genome)
Step 1: L-Valine <=> 3-Methyl-2-oxobutanoic acid. L-Valine + 2-Oxoglutarate <=> 3-Methyl-2-oxobutanoic acid + L-Glutamate (R01214, EC 2.6.1.42). Catalysed by branched-chain amino acid aminotransferase: NOCYR_1811.
Step 2: 3-Methyl-2-oxobutanoic acid => 2-Dehydropantoate. 5,10-Methylenetetrahydrofolate + 3-Methyl-2-oxobutanoic acid + H2O <=> Tetrahydrofolate + 2-Dehydropantoate (R01226, EC 2.1.2.11). Catalysed by 3-methyl-2-oxobutanoate hydroxymethyltransferase: panB (NOCYR_1725).
Step 3: 2-Dehydropantoate => (R)-Pantoate. (R)-Pantoate + NADP+ <=> 2-Dehydropantoate + NADPH + H+ (R02472, EC 1.1.1.169). Catalysed by 2-dehydropantoate 2-reductase: panE (NOCYR_3331).
Step 4: New starting compound: L-Aspartate => beta-Alanine. L-Aspartate <=> beta-Alanine + CO2 (R00489, EC 4.1.1.11). Catalysed by aspartate 1-decarboxylase: panD (NOCYR_0416).
Step 5: (R)-Pantoate + beta-Alanine => Pantothenate. ATP + (R)-Pantoate + beta-Alanine <=> AMP + Diphosphate + Pantothenate (R02473, EC 6.3.2.1). Catalysed by pantoate--beta-alanine ligase: panC (NOCYR_0415).

Coenzyme A biosynthesis, pantothenate => CoA (module M00120, complete in this genome)
Step 1: Pantothenate => D-4'-Phosphopantothenate. ATP + Pantothenate <=> ADP + D-4'-Phosphopantothenate (R03018, EC 2.7.1.33). Catalysed by type I pantothenate kinase: coaA (NOCYR_4591); type III pantothenate kinase: coaX (NOCYR_0417).
Step 2: D-4'-Phosphopantothenate => (R)-4'-Phosphopantothenoyl-L-cysteine. CTP + D-4'-Phosphopantothenate + L-Cysteine <=> CMP + Diphosphate + (R)-4'-Phosphopantothenoyl-L-cysteine (R04231, EC 6.3.2.5). Catalysed by phosphopantothenoylcysteine decarboxylase / phosphopantothenate---cysteine ligase: dfp (NOCYR_3502).
Step 3: (R)-4'-Phosphopantothenoyl-L-cysteine => Pantetheine 4'-phosphate. (R)-4'-Phosphopantothenoyl-L-cysteine <=> Pantetheine 4'-phosphate + CO2 (R03269, EC 4.1.1.36). Catalysed by phosphopantothenoylcysteine decarboxylase / phosphopantothenate---cysteine ligase: dfp.
Step 4: Pantetheine 4'-phosphate => Dephospho-CoA. ATP + Pantetheine 4'-phosphate <=> Diphosphate + Dephospho-CoA (R03035, EC 2.7.7.3). Catalysed by pantetheine-phosphate adenylyltransferase: coaD (NOCYR_3903).
Step 5: Dephospho-CoA => CoA. ATP + Dephospho-CoA <=> ADP + CoA (R00130, EC 2.7.1.24). Catalysed by dephospho-CoA kinase: coaE (NOCYR_2105).

Biotin biosynthesis, pimeloyl-ACP/CoA => biotin (module M00123, complete in this genome)
Step 1: Pimeloyl-[acyl-carrier protein] => 8-Amino-7-oxononanoate. Pimeloyl-[acyl-carrier protein] + L-Alanine <=> 8-Amino-7-oxononanoate + Acyl-carrier protein + CO2 (R10124, EC 2.3.1.47). Catalysed by 8-amino-7-oxononanoate synthase: bioF (NOCYR_1947).
Step 2: New starting compound: Pimeloyl-CoA => 8-Amino-7-oxononanoate. Pimeloyl-CoA + L-Alanine <=> 8-Amino-7-oxononanoate + CoA + CO2 (R03210, EC 2.3.1.47). Catalysed by 8-amino-7-oxononanoate synthase: bioF.
Step 3: 8-Amino-7-oxononanoate => 7,8-Diaminononanoate. S-Adenosyl-L-methionine + 8-Amino-7-oxononanoate <=> S-Adenosyl-4-methylthio-2-oxobutanoate + 7,8-Diaminononanoate (R03231, EC 2.6.1.62). Catalysed by adenosylmethionine---8-amino-7-oxononanoate aminotransferase: bioA (NOCYR_1944).
Step 4: 7,8-Diaminononanoate => Dethiobiotin. ATP + 7,8-Diaminononanoate + CO2 <=> ADP + Orthophosphate + Dethiobiotin (R03182, EC 6.3.3.3). Catalysed by dethiobiotin synthetase: bioD (NOCYR_1948).
Step 5: Dethiobiotin => Biotin. Dethiobiotin + Sulfur donor + 2 S-Adenosyl-L-methionine + 2 e- + 2 H+ <=> Biotin + 2 L-Methionine + 2 5'-Deoxyadenosine (R01078, EC 2.8.1.6). Catalysed by biotin synthase: bioB (NOCYR_1961).

Adenine ribonucleotide biosynthesis, IMP => ADP,ATP (module M00049, complete in this genome)
Step 1: IMP => N6-(1,2-Dicarboxyethyl)-AMP. GTP + IMP + L-Aspartate <=> GDP + Orthophosphate + N6-(1,2-Dicarboxyethyl)-AMP (R01135, EC 6.3.4.4). Catalysed by adenylosuccinate synthase: purA (NOCYR_5220).
Step 2: N6-(1,2-Dicarboxyethyl)-AMP => AMP. N6-(1,2-Dicarboxyethyl)-AMP <=> Fumarate + AMP (R01083, EC 4.3.2.2). Catalysed by adenylosuccinate lyase: purB (NOCYR_0575).
Step 3: AMP => ADP. ATP + AMP <=> 2 ADP (R00127, EC 2.7.4.3). Catalysed by adenylate kinase: adk (NOCYR_0829).
Step 4: ADP => ATP. ATP + NDP <=> ADP + Nucleoside triphosphate (R00331, EC 2.7.4.6). Catalysed by nucleoside-diphosphate kinase: ndk.

Lipoic acid biosynthesis, plants and bacteria, octanoyl-ACP => dihydrolipoyl-E2/H (module M00881, complete in this genome)
Step 1: Octanoyl-[acp] => [Lipoyl-carrier protein E2]-N6-octanoyl-L-lysine. Octanoyl-[acp] + Lipoyl-carrier protein E2 <=> [Lipoyl-carrier protein E2]-N6-octanoyl-L-lysine + Acyl-carrier protein (R12427, EC 2.3.1.181). Catalysed by lipoyl(octanoyl) transferase: lipB (NOCYR_1802).
Step 2: [Lipoyl-carrier protein E2]-N6-octanoyl-L-lysine => Enzyme N6-(dihydrolipoyl)lysine. [Lipoyl-carrier protein E2]-N6-octanoyl-L-lysine + [Fe-S] cluster scaffold protein carrying a [4Fe-4S]2+ cluster + 2 S-Adenosyl-L-methionine + 2 Reduced [2Fe-2S] ferredoxin + 8 H+ <=> Enzyme N6-(dihydrolipoyl)lysine + [Fe-S] cluster scaffold protein + 2 Hydrogen sulfide + 4 Fe2+ + 2 L-Methionine + 2 5'-Deoxyadenosine + 2 Oxidized [2Fe-2S] ferredoxin (R12423, EC 2.8.1.8). Catalysed by lipoyl synthase: lipA (NOCYR_1801).
Step 3: From the substrate of step 1: Octanoyl-[acp] => [Glycine cleavage system H]-N6-octanoyl-L-lysine. Octanoyl-[acp] + Glycine cleavage system H <=> [Glycine cleavage system H]-N6-octanoyl-L-lysine + Acyl-carrier protein (R12428, EC 2.3.1.181). Catalysed by lipoyl(octanoyl) transferase: lipB.
Step 4: [Glycine cleavage system H]-N6-octanoyl-L-lysine => Dihydrolipoylprotein. [Glycine cleavage system H]-N6-octanoyl-L-lysine + [Fe-S] cluster scaffold protein carrying a [4Fe-4S]2+ cluster + 2 S-Adenosyl-L-methionine + 2 Reduced [2Fe-2S] ferredoxin + 8 H+ <=> Dihydrolipoylprotein + [Fe-S] cluster scaffold protein + 2 Hydrogen sulfide + 4 Fe2+ + 2 L-Methionine + 2 5'-Deoxyadenosine + 2 Oxidized [2Fe-2S] ferredoxin (R12424, EC 2.8.1.8). Catalysed by lipoyl synthase: lipA.

Cobalamin biosynthesis, aerobic, uroporphyrinogen III => precorrin 2 => cobyrinate a,c-diamide (module M00925, partly present)
Step 1: Uroporphyrinogen III => Precorrin 2. Reaction R03194 (NOCYR_3797, NOCYR_4974), as in step 6 of module M00846.
Step 2: Precorrin 2 => Precorrin 3A. S-Adenosyl-L-methionine + Precorrin 2 <=> S-Adenosyl-L-homocysteine + Precorrin 3A + H+ (R03948, EC 2.1.1.130). Catalysed by precorrin-2 C20-methyltransferase / precorrin-3B C17-methyltransferase: cobIJ (NOCYR_3316).
Step 3: Precorrin 3A => Precorrin 3B. Precorrin 3A + Oxygen + NADH + H+ <=> Precorrin 3B + NAD+ + H2O (R05217, EC 1.14.13.83). Catalysed by precorrin-3B synthase: cobG (NOCYR_3312).
Step 4: Precorrin 3B => Precorrin 4. S-Adenosyl-L-methionine + Precorrin 3B <=> S-Adenosyl-L-homocysteine + Precorrin 4 (R05180, EC 2.1.1.131). Catalysed by precorrin-2 C20-methyltransferase / precorrin-3B C17-methyltransferase: cobIJ.
Step 5: Precorrin 4 => Precorrin 5. S-Adenosyl-L-methionine + Precorrin 4 <=> S-Adenosyl-L-homocysteine + Precorrin 5 (R05181, EC 2.1.1.133). Catalysed by precorrin-4/cobalt-precorrin-4 C11-methyltransferase: cobM (NOCYR_4813).
Step 6: Precorrin 5 => Precorrin 6X. Precorrin 6X + Acetate + S-Adenosyl-L-homocysteine <=> Precorrin 5 + S-Adenosyl-L-methionine + H2O (R05219, EC 2.1.1.152). Catalysed by precorrin-6A synthase: cobF (NOCYR_4786).
Step 7: Precorrin 6X => Precorrin 6Y. Precorrin 6Y + NADP+ <=> Precorrin 6X + NADPH + H+ (R05150, EC 1.3.1.54). Catalysed by precorrin-6A/cobalt-precorrin-6A reductase: cobK (NOCYR_3319).
Step 8: Precorrin 6Y => Precorrin 8X. 2 S-Adenosyl-L-methionine + Precorrin 6Y <=> 2 S-Adenosyl-L-homocysteine + Precorrin 8X + CO2 (R05149, EC 2.1.1.132). Catalysed by precorrin-6B C5,15-methyltransferase / cobalt-precorrin-6B C5,C15-methyltransferase: cobL (NOCYR_3321).
Step 9: Precorrin 8X <=> Hydrogenobyrinate (R05177, EC 5.4.99.61). Catalysed by precorrin-8X/cobalt-precorrin-8 methylmutase: cobH (NOCYR_3315).
Step 10: Hydrogenobyrinate => Hydrogenobyrinate a,c diamide. Hydrogenobyrinate + 2 L-Glutamine + 2 ATP + 2 H2O <=> Hydrogenobyrinate a,c diamide + 2 Orthophosphate + 2 L-Glutamate + 2 ADP (R05224, EC 6.3.5.9). Catalysed by cobyrinic acid a,c-diamide synthase: NOCYR_3803.
Step 11: Hydrogenobyrinate a,c diamide => Cob(II)yrinate a,c diamide. Hydrogenobyrinate a,c diamide + Cobalt ion + ATP + H2O <=> Cob(II)yrinate a,c diamide + Orthophosphate + ADP + H+ (R05227, EC 6.6.1.2). Catalysed by cobaltochelatase CobN: cobN (NOCYR_3300).

Heme biosynthesis, plants and bacteria, glutamate => heme (module M00121, partly present)
Step 1: L-Glutamate => L-Glutamyl-tRNA(Glu). tRNA(Glu) + L-Glutamate + ATP <=> L-Glutamyl-tRNA(Glu) + Diphosphate + AMP (R05578, EC 6.1.1.17). Catalysed by glutamyl-tRNA synthetase: gluQ (NOCYR_0234), gltX (NOCYR_3935).
Step 2: L-Glutamyl-tRNA(Glu) => (S)-4-Amino-5-oxopentanoate. Reaction R04109 (hemA), as in step 1 of module M00926.
Step 3: (S)-4-Amino-5-oxopentanoate => 5-Aminolevulinate. Reaction R02272 (hemL), as in step 2 of module M00926.
Step 4: 5-Aminolevulinate => Porphobilinogen. Reaction R00036 (hemB), as in step 3 of module M00926.
Step 5: Porphobilinogen => Hydroxymethylbilane. Reaction R00084 (hemC), as in step 4 of module M00926.
Step 6: Hydroxymethylbilane => Uroporphyrinogen III. Reaction R03165 (Conserved protein of unknown function, NOCYR_4974), as in step 5 of module M00926.
Step 7: Uroporphyrinogen III => Coproporphyrinogen III. Reaction R03197 (hemE), as in step 6 of module M00926.
Step 8: Coproporphyrinogen III => Protoporphyrinogen IX. Reaction R03220 or R06895. No gene is listed for this step.
Step 9: Protoporphyrinogen IX => Protoporphyrin. Protoporphyrinogen IX + 3 Oxygen <=> Protoporphyrin + 3 Hydrogen peroxide (R03222, EC 1.3.3.4). Catalysed by protoporphyrinogen/coproporphyrinogen III oxidase: NOCYR_3631. Alternatively: Protoporphyrinogen IX + 3 Quinone <=> Protoporphyrin + 3 Hydroquinone (R09489, EC 1.3.5.3). Catalysed by menaquinone-dependent protoporphyrinogen oxidase: NOCYR_2902.
Step 10: Protoporphyrin => Heme. Protoporphyrin + Fe2+ <=> Heme + 2 H+ (R00310, EC 4.98.1.1). Catalysed by protoporphyrin/coproporphyrin ferrochelatase: hemZ.

Menaquinone biosynthesis, chorismate (+ polyprenyl-PP) => menaquinol (module M00116, partly present)
Step 1: Chorismate <=> Isochorismate. Reaction R01717. No gene is listed for this step.
Step 2: Isochorismate => 2-Succinyl-5-enolpyruvyl-6-hydroxy-3-cyclohexene-1-carboxylate. Isochorismate + 2-Oxoglutarate <=> 2-Succinyl-5-enolpyruvyl-6-hydroxy-3-cyclohexene-1-carboxylate + CO2 (R08165, EC 2.2.1.9). Catalysed by 2-succinyl-5-enolpyruvyl-6-hydroxy-3-cyclohexene-1-carboxylate synthase: NOCYR_4933.
Step 3: 2-Succinyl-5-enolpyruvyl-6-hydroxy-3-cyclohexene-1-carboxylate => (1R,6R)-6-Hydroxy-2-succinylcyclohexa-2,4-diene-1-carboxylate. Reaction R08166. No gene is listed for this step.
Step 4: (1R,6R)-6-Hydroxy-2-succinylcyclohexa-2,4-diene-1-carboxylate => 2-Succinylbenzoate. 2-Succinylbenzoate + H2O <=> (1R,6R)-6-Hydroxy-2-succinylcyclohexa-2,4-diene-1-carboxylate (R04031, EC 4.2.1.113). Catalysed by o-succinylbenzoate synthase: menC (NOCYR_5428).
Step 5: 2-Succinylbenzoate => 2-Succinylbenzoyl-CoA. ATP + 2-Succinylbenzoate + CoA <=> AMP + Diphosphate + 2-Succinylbenzoyl-CoA (R04030, EC 6.2.1.26). Catalysed by o-succinylbenzoate---CoA ligase: NOCYR_4939.
Step 6: 2-Succinylbenzoyl-CoA => 1,4-Dihydroxy-2-naphthoyl-CoA. 2-Succinylbenzoyl-CoA <=> 1,4-Dihydroxy-2-naphthoyl-CoA + H2O (R07263, EC 4.1.3.36). Catalysed by naphthoate synthase: menB (NOCYR_4937).
